Tyrosine metabolism in Saccharomyces cerevisiae S288C
Subsystem of Model Exported from COBRA Toolbox (hongzhonglu/yeast_GEM_multi_omics_analysis), a genome-scale metabolic model of Saccharomyces cerevisiae S288C. It holds 7 reactions and 4 genes.

- H+ + indol-3-ylacetaldehyde + NADH -> NAD + tryptophol in the cytoplasm. aldehyde dehydrogenase (tryptophol, NAD), encoded by ADH5 [YBR145W] or SFA1 [YDL168W] or ADH1 [YOL086C].
- 3-(4-hydroxyphenyl)pyruvate + L-glutamate <-> 2-oxoglutarate + L-tyrosine in the cytoplasm. tyrosine transaminase, encoded by ARO8 [YGL202W].
- H2O + O(4)-phospho-L-tyrosine -> L-tyrosine + phosphate in the cytoplasm. acid phosphatase / phosphotransferase, no gene assigned.
- 3-(4-hydroxyphenyl)pyruvate + oxygen -> CO2 + homogentisate in the cytoplasm. 4-Hydroxyphenylpyruvate:oxygen oxidoreductase (hydroxylating,decarboxylating), no gene assigned.
- oxygen + homogentisate -> H+ + 4-maleylacetoacetate in the cytoplasm. Homogentisate:oxygen 1,2-oxidoreductase (decyclizing), no gene assigned.
- 4-maleylacetoacetate -> 4-fumarylacetoacetate in the cytoplasm. 4-Maleylacetoacetate cis-trans-isomerase, no gene assigned.
- H2O + 4-fumarylacetoacetate -> fumarate + H+ + acetoacetate in the cytoplasm. 4-fumarylacetoacetate fumarylhydrolase, no gene assigned.

Genes: ADH5, SFA1, ADH1, ARO8